AGORA2 Acinetobacter baumannii MSP4 16: Glyoxylate and dicarboxylate metabolism
Organism: Acinetobacter baumannii MSP4 16
14 reactions and 16 genes.

- Formamide + H2O → Formate + Ammonium in the cytosol. formamidase (EC 3.5.1.49), no gene assigned.
- Formate + NAD+ → CO2 + NADH in the cytosol. Formate Dehydrogenase (EC 1.2.1.2), encoded by G347_RS34610 or G347_RS34615.
- Oxidized ferredoxin + 2 L-glutamate ⇌ 2-Oxoglutarate + Reduced ferredoxin + L-glutamine in the cytosol. glu-L[c]:ferredoxin oxidoreductase (transaminating) (EC 1.4.7.1), encoded by 1278070.3.1554_5.peg.
- CoA + H+ + L-malate ⇌ Acetyl-CoA + glyoxylate + H2O in the cytosol. Glyoxylate synthase, reversible (EC 2.3.3.9), encoded by 1278070.3.1885_45.peg.
- glyoxylate + H2O + NAD+ → 2 H+ + NADH + oxalate(2-) in the cytosol. Glyoxylate Oxidase, encoded by G347_RS26730 or G347_RS20885 or G347_RS22705 or G347_RS35385 or G347_RS23135 or G347_RS24820.
- glyoxylate + H+ + NADH → glycolate + NAD+ in the cytosol. Glycolate dehydrogenase (NAD) (EC 1.1.1.26), encoded by G347_RS30345 and G347_RS30345.
- glyoxylate + H+ + NADPH → glycolate + NADP+ in the cytosol. Glycolate Dehydrogenase (NADP) (EC 1.1.1.79), encoded by G347_RS30345 and G347_RS30345.
- 3-hydroxypyruvate ⇌ 2-Hydroxy-3-oxopropanoate in the cytosol. hydroxypyruvate isomerase (EC 5.3.1.22), encoded by G347_RS21415.
- 2-Hydroxy-3-oxopropanoate + H+ + NADH → D-glycerate + NAD+ in the cytosol. tartronate semialdehyde reductase irreversible, encoded by G347_RS29845.
- H+ + L-tartrate ⇌ CO2 + D-glycerate in the cytosol. (R,R)-tartrate carboxy-lyase (D-glycerate-forming) (EC 4.1.1.73), encoded by G347_RS34395 and G347_RS34395.
- 2-Hydroxy-3-oxopropanoate + H+ + NADPH ⇌ D-glycerate + NADP+ in the cytosol. tartronate semialdehyde reductase, NADP (EC 1.1.1.60), encoded by G347_RS29845.
- 2-phosphonatoglycolate(3-) + H2O → glycolate + phosphate in the cytosol. Phosphoglycolate Phosphatase (EC 3.1.3.18), encoded by G347_RS22090 or G347_RS34265.
- NAD+ + L-tartrate ⇌ H+ + NADH + Oxaloglycolate in the cytosol. tartrate dehydrogenase (EC 1.1.1.93), encoded by G347_RS34395 and G347_RS34395.
- NAD+ + meso-Tartrate ⇌ H+ + NADH + Oxaloglycolate in the cytosol. meso-Tartaric acid:NAD+ oxidoreductase (EC 1.1.1.93), encoded by G347_RS34395 and G347_RS34395.

Genes: G347_RS34610, G347_RS34615, 1278070.3.1554_5.peg, G347_RS26730, G347_RS20885, G347_RS22705, G347_RS35385, G347_RS23135, G347_RS24820, 1278070.3.1885_45.peg, G347_RS30345, G347_RS21415, G347_RS22090, G347_RS34265, G347_RS34395, G347_RS29845